Fructose and mannose metabolism in Acinetobacter baumannii strain 1100841.3
Subsystem of iCN718 strain model 1100841.3, a genome-scale metabolic model of Acinetobacter baumannii strain 1100841.3. It holds 6 reactions and 15 genes.

1. Fructose-1-phosphate kinase, EC 2.7.1.56
   ATP C10H12N5O13P3 + D-Fructose 1-phosphate -> ADP C10H12N5O10P2 + D-Fructose 1,6-bisphosphate + H+  (cytosol)
   Genes: ABAYE1613

2. D Fructose 1 phosphate D glyceraldehyde 3 phosphate lyase, EC 4.1.2.13
   D-Fructose 1-phosphate -> Dihydroxyacetone phosphate + D-Glyceraldehyde  (cytosol)
   Genes: ABAYE2088

3. L-fuculose 1-phosphate aldolase, EC 4.1.2.17
   L-Fuculose 1-phosphate <-> Dihydroxyacetone phosphate + L-Lactaldehyde  (cytosol)
   Genes: ABAYE3670

4. Phosphomannomutase, EC 5.4.2.8
   D-Mannose 1-phosphate <-> D-Mannose 6-phosphate  (cytosol)
   Genes: ABAYE2928 or ABAYE3800

5. Mannose-6-phosphate isomerase, EC 5.3.1.8
   D-Mannose 6-phosphate <-> D-Fructose 6-phosphate  (cytosol)

6. L-sorbosone dehydrogenase
   Nicotinamide adenine dinucleotide phosphate + D-Sorbitol 6-phosphate <-> H+ + Nicotinamide adenine dinucleotide phosphate - reduced + Sorbose 1-phosphate  (cytosol)
   Genes: ABAYE0043 or ABAYE0109 or ABAYE0479 or ABAYE1356 or ABAYE2589 or ABAYE2607 or ABAYE2613 or ABAYE2845 or ABAYE3187 or ABAYE3378

Genes: ABAYE1613, ABAYE2088, ABAYE2928, ABAYE3800, ABAYE0043, ABAYE0109, ABAYE0479, ABAYE1356, ABAYE2589, ABAYE2607, ABAYE2613, ABAYE2845, ABAYE3187, ABAYE3378, ABAYE3670